A KEGG organism pathway
Organism: Dissulfurispira thermophila (Prokaryotes > Bacteria > Nitrospirota > Dissulfurispira) (part 1 of 5)
Genes are placed on KEGG's reference pathway by orthology. The organism may not use every step.

[Reaction sequence 1]
(1) Pyruvate <=> (S)-2-Acetolactate. (S)-2-Acetolactate + CO2 <=> 2 Pyruvate (R00226, EC 2.2.1.6). Catalysed by acetolactate synthase I/II/III large subunit: ilvB (JZK55_11660); acetolactate synthase I/III small subunit: ilvN (JZK55_11670).
(2) (S)-2-Acetolactate <=> 3-Hydroxy-3-methyl-2-oxobutanoic acid (R05071, EC 1.1.1.86). Catalysed by ketol-acid reductoisomerase: ilvC (JZK55_08030).
(3) 3-Hydroxy-3-methyl-2-oxobutanoic acid => (R)-2,3-Dihydroxy-3-methylbutanoate. (R)-2,3-Dihydroxy-3-methylbutanoate + NADP+ <=> 3-Hydroxy-3-methyl-2-oxobutanoic acid + NADPH + H+ (R04440, EC 1.1.1.86). Catalysed by ketol-acid reductoisomerase: ilvC.
Alternative to steps 2-3: (S)-2-Acetolactate => (R)-2,3-Dihydroxy-3-methylbutanoate. (R)-2,3-Dihydroxy-3-methylbutanoate + NADP+ <=> (S)-2-Acetolactate + NADPH + H+ (R04439, EC 1.1.1.86). Catalysed by ketol-acid reductoisomerase: ilvC.
(4) (R)-2,3-Dihydroxy-3-methylbutanoate <=> 3-Methyl-2-oxobutanoic acid. (R)-2,3-Dihydroxy-3-methylbutanoate <=> 3-Methyl-2-oxobutanoic acid + H2O (R04441, EC 4.2.1.9). Catalysed by dihydroxy-acid dehydratase: ilvD (JZK55_10220).
(5) 3-Methyl-2-oxobutanoic acid <=> L-Valine. L-Valine + 2-Oxoglutarate <=> 3-Methyl-2-oxobutanoic acid + L-Glutamate (R01214, EC 2.6.1.42). Catalysed by branched-chain amino acid aminotransferase: ilvE_1 (JZK55_01520), ilvE_2 (JZK55_06920).
(6) New starting compound: 2-Oxobutanoate <=> (S)-2-Aceto-2-hydroxybutanoate. Pyruvate + 2-Oxobutanoate <=> (S)-2-Aceto-2-hydroxybutanoate + CO2 (R08648, EC 2.2.1.6). Catalysed by acetolactate synthase I/II/III large subunit: ilvB; acetolactate synthase I/III small subunit: ilvN.
(7) (S)-2-Aceto-2-hydroxybutanoate <=> (R)-3-Hydroxy-3-methyl-2-oxopentanoate (R05069, EC 1.1.1.86). Catalysed by ketol-acid reductoisomerase: ilvC.
(8) (R)-3-Hydroxy-3-methyl-2-oxopentanoate => (R)-2,3-Dihydroxy-3-methylpentanoate. (R)-2,3-Dihydroxy-3-methylpentanoate + NADP+ <=> (R)-3-Hydroxy-3-methyl-2-oxopentanoate + NADPH + H+ (R05068, EC 1.1.1.86). Catalysed by ketol-acid reductoisomerase: ilvC.
(9) (R)-2,3-Dihydroxy-3-methylpentanoate <=> (S)-3-Methyl-2-oxopentanoic acid. (R)-2,3-Dihydroxy-3-methylpentanoate <=> (S)-3-Methyl-2-oxopentanoic acid + H2O (R05070, EC 4.2.1.9). Catalysed by dihydroxy-acid dehydratase: ilvD.
(10) (S)-3-Methyl-2-oxopentanoic acid <=> L-Isoleucine. L-Isoleucine + 2-Oxoglutarate <=> (S)-3-Methyl-2-oxopentanoic acid + L-Glutamate (R02199, EC 2.6.1.42). Catalysed by branched-chain amino acid aminotransferase: ilvE_1, ilvE_2.

[Reaction sequence 2]
(1) alpha-D-Glucose <=> alpha-D-Glucose 6-phosphate. ATP + alpha-D-Glucose <=> ADP + alpha-D-Glucose 6-phosphate (R01786, EC 2.7.1.2). Catalysed by glucokinase: JZK55_00670.
(2) alpha-D-Glucose 6-phosphate <=> D-Fructose 6-phosphate (R13199, EC 5.3.1.9). Catalysed by glucose-6-phosphate isomerase: pgi (JZK55_20640).
(3) D-Fructose 6-phosphate <=> D-Fructose 1,6-bisphosphate. ATP + D-Fructose 6-phosphate <=> ADP + D-Fructose 1,6-bisphosphate (R00756, EC 2.7.1.11). Catalysed by 6-phosphofructokinase 1: pfk-1_1 (JZK55_11110); ATP-dependent phosphofructokinase / diphosphate-dependent phosphofructokinase: pfp (JZK55_01570), pfk-1_2 (JZK55_21370).
(4) D-Fructose 1,6-bisphosphate <=> Glycerone phosphate + D-Glyceraldehyde 3-phosphate (R01068, EC 4.1.2.13). Catalysed by fructose-bisphosphate aldolase, class II: JZK55_01580.
(5) Glycerone phosphate <=> D-Glyceraldehyde 3-phosphate. D-Glyceraldehyde 3-phosphate <=> Glycerone phosphate (R01015, EC 5.3.1.1). Catalysed by triosephosphate isomerase (TIM): tpiA (JZK55_18040).
(6) D-Glyceraldehyde 3-phosphate <=> 3-Phospho-D-glyceroyl phosphate. D-Glyceraldehyde 3-phosphate + Orthophosphate + NAD+ <=> 3-Phospho-D-glyceroyl phosphate + NADH + H+ (R01061, EC 1.2.1.12). Catalysed by glyceraldehyde 3-phosphate dehydrogenase (phosphorylating): gap (JZK55_00870).
(7) 3-Phospho-D-glyceroyl phosphate <=> 3-Phospho-D-glycerate. ATP + 3-Phospho-D-glycerate <=> ADP + 3-Phospho-D-glyceroyl phosphate (R01512, EC 2.7.2.3). Catalysed by phosphoglycerate kinase: pgk (JZK55_00860).
(8) 3-Phospho-D-glycerate <=> 2-Phospho-D-glycerate. 2-Phospho-D-glycerate <=> 3-Phospho-D-glycerate (R01518, EC 5.4.2.12). Catalysed by 2,3-bisphosphoglycerate-independent phosphoglycerate mutase: JZK55_04030, JZK55_23080.
(9) 2-Phospho-D-glycerate <=> Phosphoenolpyruvate. 2-Phospho-D-glycerate <=> Phosphoenolpyruvate + H2O (R00658, EC 4.2.1.11). Catalysed by enolase 1/2/3: eno (JZK55_15390).
(10) Phosphoenolpyruvate <=> Pyruvate. ATP + Pyruvate <=> ADP + Phosphoenolpyruvate (R00200, EC 2.7.1.40). Catalysed by pyruvate kinase: pyk (JZK55_03040).

[Reaction sequence 3]
(1) L-Aspartate <=> 4-Phospho-L-aspartate. ATP + L-Aspartate <=> ADP + 4-Phospho-L-aspartate (R00480, EC 2.7.2.4). Catalysed by aspartate kinase: JZK55_04070.
(2) 4-Phospho-L-aspartate <=> L-Aspartate 4-semialdehyde. L-Aspartate 4-semialdehyde + Orthophosphate + NADP+ <=> 4-Phospho-L-aspartate + NADPH + H+ (R02291, EC 1.2.1.11). Catalysed by aspartate-semialdehyde dehydrogenase: asd (JZK55_22870).
(3) L-Aspartate 4-semialdehyde <=> (2S,4S)-4-Hydroxy-2,3,4,5-tetrahydrodipicolinate. L-Aspartate 4-semialdehyde + Pyruvate <=> (2S,4S)-4-Hydroxy-2,3,4,5-tetrahydrodipicolinate + H2O (R10147, EC 4.3.3.7). Catalysed by 4-hydroxy-tetrahydrodipicolinate synthase: dapA (JZK55_03220).
(4) (2S,4S)-4-Hydroxy-2,3,4,5-tetrahydrodipicolinate <=> 2,3,4,5-Tetrahydrodipicolinate. 2,3,4,5-Tetrahydrodipicolinate + NAD+ + H2O <=> (2S,4S)-4-Hydroxy-2,3,4,5-tetrahydrodipicolinate + NADH + H+ (R04198, EC 1.17.1.8). Catalysed by 4-hydroxy-tetrahydrodipicolinate reductase: dapB1 (JZK55_11720). Alternatively: 2,3,4,5-Tetrahydrodipicolinate + NADP+ + H2O <=> (2S,4S)-4-Hydroxy-2,3,4,5-tetrahydrodipicolinate + NADPH + H+ (R04199, EC 1.17.1.8). Catalysed by 4-hydroxy-tetrahydrodipicolinate reductase: dapB1.
(5) 2,3,4,5-Tetrahydrodipicolinate <=> LL-2,6-Diaminoheptanedioate. LL-2,6-Diaminoheptanedioate + 2-Oxoglutarate <=> 2,3,4,5-Tetrahydrodipicolinate + L-Glutamate + H2O (R07613, EC 2.6.1.83). Catalysed by LL-diaminopimelate aminotransferase: JZK55_22970.
(6) LL-2,6-Diaminoheptanedioate <=> meso-2,6-Diaminoheptanedioate (R02735, EC 5.1.1.7). Catalysed by diaminopimelate epimerase: dapF (JZK55_03240).
(7) meso-2,6-Diaminoheptanedioate <=> L-Lysine. meso-2,6-Diaminoheptanedioate <=> L-Lysine + CO2 (R00451, EC 4.1.1.20). Catalysed by diaminopimelate decarboxylase: lysA (JZK55_03250).

[Reaction sequence 4]
(1) CO2 <=> CO. CO + H2O + 2 Oxidized ferredoxin <=> CO2 + 2 Reduced ferredoxin + 2 H+ (R07157, EC 1.2.7.4). Catalysed by anaerobic carbon-monoxide dehydrogenase catalytic subunit: cooS (JZK55_05490).
(2) From the substrate of step 1: CO2 <=> Formate. Formate + NADP+ <=> CO2 + NADPH + H+ (R00134, EC 1.17.1.10). Catalysed by formate dehydrogenase (NADP+) alpha subunit: nuoG-1_1 (JZK55_05530), JZK55_11790, fdhA (JZK55_19460).
(3) Formate + Tetrahydrofolate <=> 10-Formyltetrahydrofolate. Tetrahydrofolate + Formate + ATP <=> ADP + Orthophosphate + 10-Formyltetrahydrofolate (R00943, EC 6.3.4.3). Catalysed by formate--tetrahydrofolate ligase: fhs (JZK55_11770).
(4) 10-Formyltetrahydrofolate <=> 5,10-Methenyltetrahydrofolate. 5,10-Methenyltetrahydrofolate + H2O <=> 10-Formyltetrahydrofolate + H+ (R01655, EC 3.5.4.9). Catalysed by methylenetetrahydrofolate dehydrogenase (NADP+) / methenyltetrahydrofolate cyclohydrolase: folD_1 (JZK55_02980), folD_2 (JZK55_05720).
(5) 5,10-Methenyltetrahydrofolate <=> 5,10-Methylenetetrahydrofolate. 5,10-Methylenetetrahydrofolate + NADP+ <=> 5,10-Methenyltetrahydrofolate + NADPH (R01220, EC 1.5.1.5). Catalysed by methylenetetrahydrofolate dehydrogenase (NADP+) / methenyltetrahydrofolate cyclohydrolase: folD_1, folD_2.
(6) 5,10-Methylenetetrahydrofolate <=> 5-Methyltetrahydrofolate. 5-Methyltetrahydrofolate + NAD+ <=> 5,10-Methylenetetrahydrofolate + NADH + H+ (R07168, EC 1.5.1.54). Catalysed by methylenetetrahydrofolate reductase (NADH): metF (JZK55_05740).
(7) CO + 5-Methyltetrahydrofolate => Tetrahydrofolate + Acetyl-CoA. 5-Methyltetrahydrofolate + Co(I) corrinoid protein + H+ <=> Methyl-Co(III) corrinoid protein + Tetrahydrofolate (R02289, EC 2.1.1.258). Catalysed by 5-methyltetrahydrofolate corrinoid/iron sulfur protein methyltransferase: JZK55_05450, JZK55_20280. Then: Acetyl-CoA + Co(I) corrinoid protein + H+ <=> CO + Methyl-Co(III) corrinoid protein + CoA (R08433, EC 2.3.1.169). Catalysed by acetyl-CoA synthase: JZK55_05480. Alternatively: Tetrahydrofolate + Acetyl-CoA <=> 5-Methyltetrahydrofolate + CoA + CO (R10243, EC 2.1.1.258, 2.3.1.169). Catalysed by acetyl-CoA decarbonylase/synthase, CODH/ACS complex subunit delta: JZK55_05460; acetyl-CoA decarbonylase/synthase, CODH/ACS complex subunit gamma: JZK55_05470; acetyl-CoA synthase: JZK55_05480; 5-methyltetrahydrofolate corrinoid/iron sulfur protein methyltransferase: JZK55_05450, JZK55_20280.

[Reaction sequence 5]
(1) GTP <=> Formamidopyrimidine nucleoside triphosphate. GTP + H2O <=> Formamidopyrimidine nucleoside triphosphate (R00428, EC 3.5.4.16). Catalysed by GTP cyclohydrolase IA: folE (JZK55_05710).
(2) Formamidopyrimidine nucleoside triphosphate <=> 2,5-Diaminopyrimidine nucleoside triphosphate. Formamidopyrimidine nucleoside triphosphate + H2O <=> 2,5-Diaminopyrimidine nucleoside triphosphate + Formate (R05046, EC 3.5.4.16). Catalysed by GTP cyclohydrolase IA: folE.
(3) 2,5-Diaminopyrimidine nucleoside triphosphate <=> 2,5-Diamino-6-(5'-triphosphoryl-3',4'-trihydroxy-2'-oxopentyl)-amino-4-oxopyrimidine (R05048, EC 3.5.4.16). Catalysed by GTP cyclohydrolase IA: folE.
(4) 2,5-Diamino-6-(5'-triphosphoryl-3',4'-trihydroxy-2'-oxopentyl)-amino-4-oxopyrimidine <=> 7,8-Dihydroneopterin 3'-triphosphate. 7,8-Dihydroneopterin 3'-triphosphate + H2O <=> 2,5-Diamino-6-(5'-triphosphoryl-3',4'-trihydroxy-2'-oxopentyl)-amino-4-oxopyrimidine (R04639, EC 3.5.4.16). Catalysed by GTP cyclohydrolase IA: folE.
(5) 7,8-Dihydroneopterin 3'-triphosphate <=> 6-Carboxy-5,6,7,8-tetrahydropterin. 7,8-Dihydroneopterin 3'-triphosphate + H2O <=> 6-Carboxy-5,6,7,8-tetrahydropterin + Acetaldehyde + Triphosphate (R09959, EC 4.1.2.50). Catalysed by 6-pyruvoyltetrahydropterin/6-carboxytetrahydropterin synthase: JZK55_14350.
(6) 6-Carboxy-5,6,7,8-tetrahydropterin <=> 7-Carboxy-7-carbaguanine. 6-Carboxy-5,6,7,8-tetrahydropterin <=> 7-Carboxy-7-carbaguanine + Ammonia (R10002, EC 4.3.99.3). Catalysed by 7-carboxy-7-deazaguanine synthase: queE (JZK55_14650).
(7) 7-Carboxy-7-carbaguanine <=> 7-Cyano-7-carbaguanine. 2 ATP + Ammonia + 7-Carboxy-7-carbaguanine <=> 2 AMP + 2 Diphosphate + 7-Cyano-7-carbaguanine (R09978, EC 6.3.4.20). Catalysed by 7-cyano-7-deazaguanine synthase: queC (JZK55_01370).
(8) 7-Cyano-7-carbaguanine <=> 7-Aminomethyl-7-carbaguanine. 7-Aminomethyl-7-carbaguanine + 2 NADP+ <=> 7-Cyano-7-carbaguanine + 2 NADPH + 2 H+ (R07605, EC 1.7.1.13). Catalysed by 7-cyano-7-deazaguanine reductase: queF (JZK55_22280).

[Reaction sequence 6]
(1) Phosphoenolpyruvate + D-Erythrose 4-phosphate <=> 2-Dehydro-3-deoxy-D-arabino-heptonate 7-phosphate. Phosphoenolpyruvate + D-Erythrose 4-phosphate + H2O <=> 2-Dehydro-3-deoxy-D-arabino-heptonate 7-phosphate + Orthophosphate (R01826, EC 2.5.1.54). Catalysed by 3-deoxy-7-phosphoheptulonate synthase: aroF2 (JZK55_03070).
(2) 2-Dehydro-3-deoxy-D-arabino-heptonate 7-phosphate <=> 3-Dehydroquinate. 2-Dehydro-3-deoxy-D-arabino-heptonate 7-phosphate <=> 3-Dehydroquinate + Orthophosphate (R03083, EC 4.2.3.4). Catalysed by 3-dehydroquinate synthase: aroB (JZK55_20610).
(3) 3-Dehydroquinate <=> 3-Dehydroshikimate. 3-Dehydroquinate <=> 3-Dehydroshikimate + H2O (R03084, EC 4.2.1.10). Catalysed by 3-dehydroquinate dehydratase I: aroD (JZK55_20860).
(4) 3-Dehydroshikimate <=> Shikimate. Shikimate + NADP+ <=> 3-Dehydroshikimate + NADPH + H+ (R02413, EC 1.1.1.25). Catalysed by shikimate dehydrogenase: aroE (JZK55_18850).
(5) Shikimate <=> Shikimate 3-phosphate. ATP + Shikimate <=> ADP + Shikimate 3-phosphate (R02412, EC 2.7.1.71). Catalysed by shikimate kinase: aroK (JZK55_20620).
(6) Shikimate 3-phosphate <=> 5-O-(1-Carboxyvinyl)-3-phosphoshikimate. Phosphoenolpyruvate + Shikimate 3-phosphate <=> Orthophosphate + 5-O-(1-Carboxyvinyl)-3-phosphoshikimate (R03460, EC 2.5.1.19). Catalysed by 3-phosphoshikimate 1-carboxyvinyltransferase: aroA (JZK55_03090).
(7) 5-O-(1-Carboxyvinyl)-3-phosphoshikimate <=> Chorismate. 5-O-(1-Carboxyvinyl)-3-phosphoshikimate <=> Chorismate + Orthophosphate (R01714, EC 4.2.3.5). Catalysed by chorismate synthase: aroC (JZK55_15720).

[Reaction sequence 7]
(1) Oxaloacetate + Acetyl-CoA <=> Citrate. Citrate + CoA <=> Acetyl-CoA + H2O + Oxaloacetate (R00351, EC 2.3.3.3). Catalysed by citrate (Re)-synthase: JZK55_11680.
(2) Citrate <=> Isocitrate. Citrate <=> cis-Aconitate + H2O (R01325, EC 4.2.1.3). Catalysed by aconitate hydratase A / 2-methylisocitrate dehydratase: JZK55_03260. Then: Isocitrate <=> cis-Aconitate + H2O (R01900, EC 4.2.1.3). Catalysed by aconitate hydratase A / 2-methylisocitrate dehydratase: JZK55_03260. Alternatively: Citrate <=> Isocitrate (R01324, EC 4.2.1.3). Catalysed by aconitate hydratase A / 2-methylisocitrate dehydratase: JZK55_03260.
(3) Isocitrate <=> 2-Oxoglutarate. Isocitrate + NADP+ <=> Oxalosuccinate + NADPH + H+ (R01899, EC 1.1.1.42). Catalysed by isocitrate dehydrogenase: JZK55_08260. Then: Oxalosuccinate <=> 2-Oxoglutarate + CO2 (R00268, EC 1.1.1.42). Catalysed by isocitrate dehydrogenase: JZK55_08260. Alternatively: Isocitrate + NADP+ <=> 2-Oxoglutarate + CO2 + NADPH + H+ (R00267, EC 1.1.1.42). Catalysed by isocitrate dehydrogenase: JZK55_08260.

[Reaction sequence 8]
(1) D-Fructose 6-phosphate <=> D-Glucosamine 6-phosphate. L-Glutamine + D-Fructose 6-phosphate <=> L-Glutamate + D-Glucosamine 6-phosphate (R00768, EC 2.6.1.16). Catalysed by glutamine---fructose-6-phosphate transaminase (isomerizing): glmS (JZK55_07340).
(2) D-Glucosamine 6-phosphate <=> alpha-D-Glucosamine 1-phosphate. alpha-D-Glucosamine 1-phosphate <=> D-Glucosamine 6-phosphate (R02060, EC 5.4.2.10). Catalysed by phosphoglucosamine mutase: glmM (JZK55_21610).
(3) alpha-D-Glucosamine 1-phosphate <=> N-Acetyl-alpha-D-glucosamine 1-phosphate. Acetyl-CoA + alpha-D-Glucosamine 1-phosphate <=> CoA + N-Acetyl-alpha-D-glucosamine 1-phosphate (R05332, EC 2.3.1.157). Catalysed by bifunctional UDP-N-acetylglucosamine pyrophosphorylase / glucosamine-1-phosphate N-acetyltransferase: glmU (JZK55_07350).
(4) N-Acetyl-alpha-D-glucosamine 1-phosphate <=> UDP-N-acetyl-alpha-D-glucosamine. UTP + N-Acetyl-alpha-D-glucosamine 1-phosphate <=> Diphosphate + UDP-N-acetyl-alpha-D-glucosamine (R00416, EC 2.7.7.23). Catalysed by bifunctional UDP-N-acetylglucosamine pyrophosphorylase / glucosamine-1-phosphate N-acetyltransferase: glmU.
(5) UDP-N-acetyl-alpha-D-glucosamine <=> UDP-N-acetyl-3-(1-carboxyvinyl)-D-glucosamine. Phosphoenolpyruvate + UDP-N-acetyl-alpha-D-glucosamine <=> UDP-N-acetyl-3-(1-carboxyvinyl)-D-glucosamine + Orthophosphate (R00660, EC 2.5.1.7). Catalysed by UDP-N-acetylglucosamine 1-carboxyvinyltransferase: murA (JZK55_04840).
(6) UDP-N-acetyl-3-(1-carboxyvinyl)-D-glucosamine <=> UDP-N-acetylmuramate. UDP-N-acetylmuramate + NAD+ <=> UDP-N-acetyl-3-(1-carboxyvinyl)-D-glucosamine + NADH + H+ (R03191, EC 1.3.1.98). Catalysed by UDP-N-acetylmuramate dehydrogenase: murB (JZK55_07850). Alternatively: UDP-N-acetylmuramate + NADP+ <=> UDP-N-acetyl-3-(1-carboxyvinyl)-D-glucosamine + NADPH + H+ (R03192, EC 1.3.1.98). Catalysed by UDP-N-acetylmuramate dehydrogenase: murB.

[Reaction sequence 9]
(1) Chorismate <=> Anthranilate. Chorismate + Ammonia <=> Anthranilate + Pyruvate + H2O (R00985, EC 4.1.3.27). Catalysed by anthranilate synthase component I: trpE (JZK55_01970); anthranilate synthase component II: JZK55_01960. Alternatively: Chorismate + L-Glutamine <=> Anthranilate + Pyruvate + L-Glutamate (R00986, EC 4.1.3.27). Catalysed by anthranilate synthase component I: trpE; anthranilate synthase component II: JZK55_01960.
(2) Anthranilate <=> N-(5-Phospho-D-ribosyl)anthranilate. N-(5-Phospho-D-ribosyl)anthranilate + Diphosphate <=> Anthranilate + 5-Phospho-alpha-D-ribose 1-diphosphate (R01073, EC 2.4.2.18). Catalysed by anthranilate phosphoribosyltransferase: trpD (JZK55_01950).
(3) N-(5-Phospho-D-ribosyl)anthranilate <=> 1-(2-Carboxyphenylamino)-1-deoxy-D-ribulose 5-phosphate (R03509, EC 5.3.1.24). Catalysed by phosphoribosylanthranilate isomerase: trpF (JZK55_22290).
(4) 1-(2-Carboxyphenylamino)-1-deoxy-D-ribulose 5-phosphate <=> Indoleglycerol phosphate. 1-(2-Carboxyphenylamino)-1-deoxy-D-ribulose 5-phosphate <=> Indoleglycerol phosphate + CO2 + H2O (R03508, EC 4.1.1.48). Catalysed by indole-3-glycerol phosphate synthase: trpC (JZK55_19540).
(5) Indoleglycerol phosphate <=> L-Tryptophan. L-Serine + Indoleglycerol phosphate <=> L-Tryptophan + D-Glyceraldehyde 3-phosphate + H2O (R02722, EC 4.2.1.20). Catalysed by tryptophan synthase alpha chain: trpA (JZK55_22320); tryptophan synthase beta chain: trpB_2 (JZK55_22310); tryptophan synthase beta chain: trpB_1 (JZK55_22300).

[Reaction sequence 10]
(1) L-Glutamate <=> N-Acetyl-L-glutamate. Acetyl-CoA + L-Glutamate <=> CoA + N-Acetyl-L-glutamate (R00259, EC 2.3.1.1). Catalysed by amino-acid N-acetyltransferase: JZK55_11860; glutamate N-acetyltransferase / amino-acid N-acetyltransferase: argJ (JZK55_16940).
(2) N-Acetyl-L-glutamate <=> N-Acetyl-L-glutamate 5-phosphate. ATP + N-Acetyl-L-glutamate <=> ADP + N-Acetyl-L-glutamate 5-phosphate (R02649, EC 2.7.2.8). Catalysed by acetylglutamate kinase: argB1 (JZK55_06980).
(3) N-Acetyl-L-glutamate 5-phosphate <=> N-Acetyl-L-glutamate 5-semialdehyde. N-Acetyl-L-glutamate 5-semialdehyde + Orthophosphate + NADP+ <=> N-Acetyl-L-glutamate 5-phosphate + NADPH + H+ (R03443, EC 1.2.1.38). Catalysed by N-acetyl-gamma-glutamyl-phosphate reductase: argC1 (JZK55_16950).
(4) N-Acetyl-L-glutamate 5-semialdehyde <=> N-Acetylornithine. N-Acetylornithine + 2-Oxoglutarate <=> N-Acetyl-L-glutamate 5-semialdehyde + L-Glutamate (R02283, EC 2.6.1.11). Catalysed by acetylornithine/N-succinyldiaminopimelate aminotransferase: argD (JZK55_05680).
(5) N-Acetylornithine <=> L-Ornithine. N-Acetylornithine + L-Glutamate <=> L-Ornithine + N-Acetyl-L-glutamate (R02282, EC 2.3.1.35). Catalysed by glutamate N-acetyltransferase / amino-acid N-acetyltransferase: argJ.

[Reaction sequence 11]
(1) IMP <=> Xanthosine 5'-phosphate. IMP + NAD+ + H2O <=> Xanthosine 5'-phosphate + NADH + H+ (R01130, EC 1.1.1.205). Catalysed by IMP dehydrogenase: guaB (JZK55_21150).
(2) Xanthosine 5'-phosphate <=> GMP. ATP + Xanthosine 5'-phosphate + Ammonia <=> AMP + Diphosphate + GMP (R01230, EC 6.3.5.2). Catalysed by GMP synthase (glutamine-hydrolysing): guaA (JZK55_21140). Alternatively: ATP + Xanthosine 5'-phosphate + L-Glutamine + H2O <=> AMP + Diphosphate + GMP + L-Glutamate (R01231, EC 6.3.5.2). Catalysed by GMP synthase (glutamine-hydrolysing): guaA.
(3) GMP <=> GDP. ATP + GMP <=> ADP + GDP (R00332, EC 2.7.4.8). Catalysed by guanylate kinase: gmk (JZK55_21290).
(4) GDP <=> GTP. ATP + GDP <=> ADP + GTP (R00330, EC 2.7.4.6). Catalysed by nucleoside-diphosphate kinase: ndk (JZK55_10730).

[Reaction sequence 12]
(1) UMP <=> UDP. ATP + UMP <=> ADP + UDP (R00158, EC 2.7.4.22). Catalysed by uridylate kinase: pyrH (JZK55_19070).
(2) UDP <=> UTP. ATP + UDP <=> ADP + UTP (R00156, EC 2.7.4.6). Catalysed by nucleoside-diphosphate kinase: ndk.
(3) UTP <=> CTP. ATP + UTP + Ammonia <=> ADP + Orthophosphate + CTP (R00571, EC 6.3.4.2). Catalysed by CTP synthase: pyrG (JZK55_23890). Alternatively: ATP + UTP + L-Glutamine + H2O <=> ADP + Orthophosphate + CTP + L-Glutamate (R00573, EC 6.3.4.2). Catalysed by CTP synthase: pyrG.
(4) CTP <=> CDP. ATP + CDP <=> ADP + CTP (R00570, EC 2.7.4.6). Catalysed by nucleoside-diphosphate kinase: ndk.

[Reaction sequence 13]
(1) L-Aspartate <=> Iminoaspartate. L-Aspartate + Oxygen <=> Iminoaspartate + Hydrogen peroxide (R00481, EC 1.4.3.16). Catalysed by L-aspartate oxidase: nadB (JZK55_03030).
(2) Iminoaspartate <=> Quinolinate. Quinolinate + 2 H2O + Orthophosphate <=> Iminoaspartate + Glycerone phosphate (R04292, EC 2.5.1.72). Catalysed by quinolinate synthase: nadA (JZK55_10380).
(3) Quinolinate <=> Nicotinate D-ribonucleotide. Nicotinate D-ribonucleotide + Diphosphate + CO2 <=> Quinolinate + 5-Phospho-alpha-D-ribose 1-diphosphate (R03348, EC 2.4.2.19). Catalysed by nicotinate-nucleotide pyrophosphorylase (carboxylating): nadC (JZK55_13200).
(4) Nicotinate D-ribonucleotide <=> Deamino-NAD+. ATP + Nicotinate D-ribonucleotide <=> Diphosphate + Deamino-NAD+ (R03005, EC 2.7.7.18). Catalysed by nicotinate-nucleotide adenylyltransferase: nadD (JZK55_20100).
(5) Deamino-NAD+ <=> NAD+. ATP + Deamino-NAD+ + L-Glutamine + H2O <=> AMP + Diphosphate + NAD+ + L-Glutamate (R00257, EC 6.3.5.1). Catalysed by NAD+ synthase (glutamine-hydrolysing): JZK55_15480.

[Reaction sequence 14]
(1) D-Fructose 6-phosphate + D-Glyceraldehyde 3-phosphate <=> D-Erythrose 4-phosphate + D-Xylulose 5-phosphate (R01067, EC 2.2.1.1). Catalysed by transketolase: JZK55_00130, JZK55_00140.
(2) D-Erythrose 4-phosphate + D-Fructose 6-phosphate <=> Sedoheptulose 7-phosphate + D-Glyceraldehyde 3-phosphate. Sedoheptulose 7-phosphate + D-Glyceraldehyde 3-phosphate <=> D-Erythrose 4-phosphate + D-Fructose 6-phosphate (R08575, EC 2.2.1.2). Catalysed by transaldolase: tal (JZK55_05250).
(3) Sedoheptulose 7-phosphate + D-Glyceraldehyde 3-phosphate <=> D-Ribose 5-phosphate + D-Xylulose 5-phosphate (R01641, EC 2.2.1.1). Catalysed by transketolase: JZK55_00130, JZK55_00140.
(4) D-Xylulose 5-phosphate <=> D-Ribulose 5-phosphate. D-Ribulose 5-phosphate <=> D-Xylulose 5-phosphate (R01529, EC 5.1.3.1). Catalysed by ribulose-phosphate 3-epimerase: rpe (JZK55_18890).
(5) D-Ribulose 5-phosphate <=> D-Ribose 5-phosphate. D-Ribose 5-phosphate <=> D-Ribulose 5-phosphate (R01056, EC 5.3.1.6). Catalysed by ribose 5-phosphate isomerase B: rpiB (JZK55_05640).

[Reaction sequence 15]
(1) Pantothenate <=> D-4'-Phosphopantothenate. ATP + Pantothenate <=> ADP + D-4'-Phosphopantothenate (R03018, EC 2.7.1.33). Catalysed by type III pantothenate kinase: coaX (JZK55_04300).
(2) D-4'-Phosphopantothenate <=> (R)-4'-Phosphopantothenoyl-L-cysteine. CTP + D-4'-Phosphopantothenate + L-Cysteine <=> CMP + Diphosphate + (R)-4'-Phosphopantothenoyl-L-cysteine (R04231, EC 6.3.2.5). Catalysed by phosphopantothenoylcysteine decarboxylase / phosphopantothenate---cysteine ligase: coaBC (JZK55_21270).
(3) (R)-4'-Phosphopantothenoyl-L-cysteine <=> Pantetheine 4'-phosphate. (R)-4'-Phosphopantothenoyl-L-cysteine <=> Pantetheine 4'-phosphate + CO2 (R03269, EC 4.1.1.36). Catalysed by phosphopantothenoylcysteine decarboxylase / phosphopantothenate---cysteine ligase: coaBC.
(4) Pantetheine 4'-phosphate <=> Dephospho-CoA. ATP + Pantetheine 4'-phosphate <=> Diphosphate + Dephospho-CoA (R03035, EC 2.7.7.3). Catalysed by pantetheine-phosphate adenylyltransferase: coaD (JZK55_12780).
(5) Dephospho-CoA <=> CoA. ATP + Dephospho-CoA <=> ADP + CoA (R00130, EC 2.7.1.24). Catalysed by dephospho-CoA kinase: coaE (JZK55_15560).

[Reaction sequence 16]
(1) IMP <=> N6-(1,2-Dicarboxyethyl)-AMP. GTP + IMP + L-Aspartate <=> GDP + Orthophosphate + N6-(1,2-Dicarboxyethyl)-AMP (R01135, EC 6.3.4.4). Catalysed by adenylosuccinate synthase: purA (JZK55_00160).
(2) N6-(1,2-Dicarboxyethyl)-AMP <=> AMP. N6-(1,2-Dicarboxyethyl)-AMP <=> Fumarate + AMP (R01083, EC 4.3.2.2). Catalysed by adenylosuccinate lyase: purB (JZK55_22370).
(3) AMP <=> ADP. ATP + AMP <=> 2 ADP (R00127, EC 2.7.4.3). Catalysed by adenylate kinase: adk (JZK55_21830).
(4) ADP <=> ATP. ATP + NDP <=> ADP + Nucleoside triphosphate (R00331, EC 2.7.4.6). Catalysed by nucleoside-diphosphate kinase: ndk.

[Reaction sequence 17]
(1) D-Ribulose 5-phosphate <=> D-Arabinose 5-phosphate. D-Arabinose 5-phosphate <=> D-Ribulose 5-phosphate (R01530, EC 5.3.1.13). Catalysed by arabinose-5-phosphate isomerase: JZK55_01410.
(2) D-Arabinose 5-phosphate <=> 3-Deoxy-D-manno-octulosonate 8-phosphate. 3-Deoxy-D-manno-octulosonate 8-phosphate + Orthophosphate <=> Phosphoenolpyruvate + D-Arabinose 5-phosphate + H2O (R03254, EC 2.5.1.55). Catalysed by 2-dehydro-3-deoxyphosphooctonate aldolase (KDO 8-P synthase): kdsA (JZK55_01460).
(3) 3-Deoxy-D-manno-octulosonate 8-phosphate <=> 3-Deoxy-D-manno-octulosonate. 3-Deoxy-D-manno-octulosonate 8-phosphate + H2O <=> 3-Deoxy-D-manno-octulosonate + Orthophosphate (R03350, EC 3.1.3.45). Catalysed by 3-deoxy-D-manno-octulosonate 8-phosphate phosphatase (KDO 8-P phosphatase): JZK55_01400.
(4) 3-Deoxy-D-manno-octulosonate <=> CMP-3-deoxy-D-manno-octulosonate. CTP + 3-Deoxy-D-manno-octulosonate <=> Diphosphate + CMP-3-deoxy-D-manno-octulosonate (R03351, EC 2.7.7.38). Catalysed by 3-deoxy-manno-octulosonate cytidylyltransferase (CMP-KDO synthetase): kdsB (JZK55_23900).

[Reaction sequence 18]
(1) 3-Methyl-2-oxobutanoic acid + Acetyl-CoA <=> alpha-Isopropylmalate. alpha-Isopropylmalate + CoA <=> Acetyl-CoA + 3-Methyl-2-oxobutanoic acid + H2O (R01213, EC 2.3.3.13). Catalysed by 2-isopropylmalate synthase: JZK55_04080, leuA (JZK55_07990).
(2) alpha-Isopropylmalate => (2R,3S)-3-Isopropylmalate. alpha-Isopropylmalate <=> 2-Isopropylmaleate + H2O (R03968, EC 4.2.1.33). Catalysed by 3-isopropylmalate/(R)-2-methylmalate dehydratase large subunit: leuC (JZK55_07980); 3-isopropylmalate/(R)-2-methylmalate dehydratase small subunit: leuD (JZK55_22890). Then: (2R,3S)-3-Isopropylmalate <=> 2-Isopropylmaleate + H2O (R04001, EC 4.2.1.33). Catalysed by 3-isopropylmalate/(R)-2-methylmalate dehydratase large subunit: leuC; 3-isopropylmalate/(R)-2-methylmalate dehydratase small subunit: leuD.
(3) (2R,3S)-3-Isopropylmalate <=> 4-Methyl-2-oxopentanoate. (2R,3S)-3-Isopropylmalate + NAD+ <=> (2S)-2-Isopropyl-3-oxosuccinate + NADH + H+ (R04426, EC 1.1.1.85). Catalysed by 3-isopropylmalate dehydrogenase: JZK55_22880. Then: 4-Methyl-2-oxopentanoate + CO2 <=> (2S)-2-Isopropyl-3-oxosuccinate (R01652). Non-enzymatic.

[Reaction sequence 19 (genes listed for only part of it)]
(1) Acetyl-CoA <=> Malonyl-CoA. ATP + Acetyl-CoA + HCO3- <=> ADP + Orthophosphate + Malonyl-CoA (R00742, EC 6.4.1.2). Catalysed by acetyl-CoA carboxylase, biotin carboxylase subunit: accC1 (JZK55_21220); acetyl-CoA carboxylase carboxyl transferase subunit alpha: accA (JZK55_22820); acetyl-CoA carboxylase carboxyl transferase subunit beta: accD (JZK55_22330); acetyl-CoA carboxylase biotin carboxyl carrier protein: accB (JZK55_21230).
(2) Malonyl-CoA <=> Malonyl-[acyl-carrier protein]. Malonyl-CoA + Acyl-carrier protein <=> CoA + Malonyl-[acyl-carrier protein] (R01626, EC 2.3.1.39). Catalysed by [acyl-carrier-protein] S-malonyltransferase: fabD (JZK55_10700).
(3) From the substrate of step 1: Acetyl-CoA <=> Acetyl-[acyl-carrier protein]. Reaction R01624. No gene is listed for this step.
(4) Acetyl-[acyl-carrier protein] + Malonyl-[acyl-carrier protein] <=> Acetoacetyl-[acp]. Acetyl-[acyl-carrier protein] + Malonyl-[acyl-carrier protein] <=> Acetoacetyl-[acp] + CO2 + Acyl-carrier protein (R04355, EC 2.3.1.179). Catalysed by 3-oxoacyl-[acyl-carrier-protein] synthase II: fabF-2 (JZK55_08110), JZK55_09080.
Alternative to steps 3-4: Acetyl-CoA + Malonyl-[acyl-carrier protein] <=> Acetoacetyl-[acp]. Acetyl-CoA + Malonyl-[acyl-carrier protein] <=> Acetoacetyl-[acp] + CoA + CO2 (R10707, EC 2.3.1.180). Catalysed by 3-oxoacyl-[acyl-carrier-protein] synthase III: fabH (JZK55_14270).

[Reaction sequence 20]
(1) Sulfate <=> Adenylyl sulfate. ATP + Sulfate <=> Diphosphate + Adenylyl sulfate (R00529, EC 2.7.7.4). Catalysed by sulfate adenylyltransferase: sat (JZK55_21820).
(2) Adenylyl sulfate <=> Sulfite. AMP + Sulfite + FAD <=> Adenylyl sulfate + FADH2 (R08553, EC 1.8.99.2). Catalysed by adenylylsulfate reductase, subunit A: aprA (JZK55_21800); adenylylsulfate reductase, subunit B: aprB (JZK55_21810).
(3) Sulfite <=> Protein-trisulfide. Protein-trisulfide + NAD+ + 3 H2O <=> Protein dithiol + Sulfite + NADH + H+ (R00861, EC 1.8.1.22). Catalysed by dissimilatory sulfite reductase alpha subunit: dsrA (JZK55_23480); dissimilatory sulfite reductase beta subunit: dsrB (JZK55_23470).
(4) Protein-trisulfide <=> Hydrogen sulfide. Hydrogen sulfide + Protein dithiol + 2 p-Benzoquinone <=> Protein-trisulfide + 2 Hydroquinone (R13227, EC 1.8.5.10). Catalysed by [DsrC]-trisulfide reductase subunit M: JZK55_23410; [DsrC]-trisulfide reductase subunit K: JZK55_23400; [DsrC]-trisulfide reductase subunit J: JZK55_23390; [DsrC]-trisulfide reductase subunit O: JZK55_23380; [DsrC]-trisulfide reductase subunit P: JZK55_23370.

[Reaction sequence 21]
(1) D-Glucose 1-phosphate <=> dTDP-glucose. dTTP + D-Glucose 1-phosphate <=> Diphosphate + dTDP-glucose (R02328, EC 2.7.7.24). Catalysed by glucose-1-phosphate thymidylyltransferase: rfbA (JZK55_22210).
(2) dTDP-glucose <=> dTDP-4-oxo-6-deoxy-D-glucose. dTDP-glucose <=> dTDP-4-oxo-6-deoxy-D-glucose + H2O (R06513, EC 4.2.1.46). Catalysed by dTDP-glucose 4,6-dehydratase: JZK55_22240.
(3) dTDP-4-oxo-6-deoxy-D-glucose <=> dTDP-4-dehydro-beta-L-rhamnose (R06514, EC 5.1.3.13). Catalysed by dTDP-4-dehydrorhamnose 3,5-epimerase: JZK55_12280, JZK55_22220.
(4) dTDP-4-dehydro-beta-L-rhamnose <=> dTDP-L-rhamnose. dTDP-L-rhamnose + NADP+ <=> dTDP-4-dehydro-beta-L-rhamnose + NADPH + H+ (R02777, EC 1.1.1.133). Catalysed by dTDP-4-dehydrorhamnose reductase: JZK55_22230.

[Reaction sequence 22 (genes listed for only part of it)]
(1) D-Glucose 1-phosphate <=> UDP-glucose. UTP + D-Glucose 1-phosphate <=> Diphosphate + UDP-glucose (R00289, EC 2.7.7.9). Catalysed by UTP--glucose-1-phosphate uridylyltransferase: galU (JZK55_16780).
(2) UDP-glucose <=> Amylose. Reaction R00292. No gene is listed for this step.
(3) From the substrate of step 1: D-Glucose 1-phosphate <=> ADP-glucose. ATP + D-Glucose 1-phosphate <=> Diphosphate + ADP-glucose (R00948, EC 2.7.7.27). Catalysed by glucose-1-phosphate adenylyltransferase: glgC (JZK55_09050).
(4) ADP-glucose <=> Amylose. ADP-glucose + Amylose <=> ADP + Amylose (R02421, EC 2.4.1.21). Catalysed by starch synthase: glgA (JZK55_22650).
(5) Amylose <=> Starch (R02110, EC 2.4.1.18). Catalysed by 1,4-alpha-glucan branching enzyme: glgB (JZK55_15710); 1,4-alpha-glucan branching enzyme: JZK55_06650.

[Reaction sequence 23]
(1) L-Glutamate <=> L-Glutamyl 5-phosphate. ATP + L-Glutamate <=> ADP + L-Glutamyl 5-phosphate (R00239, EC 2.7.2.11). Catalysed by glutamate 5-kinase: proB (JZK55_10490).
(2) L-Glutamyl 5-phosphate <=> L-Glutamate 5-semialdehyde. L-Glutamate 5-semialdehyde + Orthophosphate + NADP+ <=> L-Glutamyl 5-phosphate + NADPH + H+ (R03313, EC 1.2.1.41). Catalysed by glutamate-5-semialdehyde dehydrogenase: proA (JZK55_20120).
(3) L-Glutamate 5-semialdehyde <=> (S)-1-Pyrroline-5-carboxylate. L-Glutamate 5-semialdehyde <=> (S)-1-Pyrroline-5-carboxylate + H2O (R03314). Non-enzymatic.
(4) (S)-1-Pyrroline-5-carboxylate <=> L-Proline. L-Proline + NADP+ <=> (S)-1-Pyrroline-5-carboxylate + NADPH + H+ (R01251, EC 1.5.1.2). Catalysed by pyrroline-5-carboxylate reductase: proC (JZK55_23030).

[Reaction sequence 24]
(1) Pyruvate + Thiamin diphosphate => 2-(alpha-Hydroxyethyl)thiamine diphosphate. Pyruvate + Thiamin diphosphate <=> 2-(alpha-Hydroxyethyl)thiamine diphosphate + CO2 (R00014, EC 1.2.4.1, 2.2.1.6). Catalysed by pyruvate dehydrogenase E1 component subunit alpha: bkdA (JZK55_07070); pyruvate dehydrogenase E1 component subunit beta: bkdB (JZK55_07080); acetolactate synthase I/II/III large subunit: ilvB; acetolactate synthase I/III small subunit: ilvN.
(2) 2-(alpha-Hydroxyethyl)thiamine diphosphate + Enzyme N6-(lipoyl)lysine <=> [Dihydrolipoyllysine-residue acetyltransferase] S-acetyldihydrolipoyllysine + Thiamin diphosphate (R03270, EC 1.2.4.1). Catalysed by pyruvate dehydrogenase E1 component subunit alpha: bkdA; pyruvate dehydrogenase E1 component subunit beta: bkdB.

This pathway is Metabolic pathways - Dissulfurispira thermophila.
KEGG pathway dtp01100
Class: Pathway map
